selenate reduction in an organism or community that the file does not name
Subsystem of bin_086 (David-Lee86/min-com-choc), a genome-scale metabolic model of an organism or community that the file does not name. It holds 5 reactions and 1 gene.

1. ATP:sulfate adenylyltransferase
   selenate + ATP + H+ -> adenosine 5'-phosphoselenate + diphosphate  (cytosol)
   Genes: bin_086_contig8_56728_58257_+

2. RXN-12721
   adenosine 5'-phosphoselenate + 2 glutathione -> selenite + AMP + glutathione disulfide + 2 H+  (cytosol)

3. Painter reaction
   selenite + 4 glutathione + 2 H+ -> selenodiglutathione + glutathione disulfide + 3 H2O  (cytosol)

4. RXN-12865
   selenodiglutathione + NADPH + H+ -> glutathioselenol + glutathione + NADP+  (cytosol)

5. RXN-12867
   glutathioselenol + NADPH + H+ -> hydrogen selenide + glutathione + NADP+  (cytosol)